Arabinogalactan biosynthesis - Mycobacterium - Dietzia sp. DQ12-45-1b
KEGG pathway did00572
Organism: Dietzia sp. DQ12-45-1b (Prokaryotes > Bacteria > Actinomycetota > Dietzia)
Genes are placed on KEGG's reference pathway by orthology. The organism may not use every step.
Only part of this genome's gene assignments is listed here.
Class: Metabolism > Glycan biosynthesis and metabolism

Reactions
- Glycolipid 4 => Glycolipid 5. UDP-alpha-D-galactofuranose + Glycolipid 4 <=> UDP + Glycolipid 5 (R12080, EC 2.4.1.288). Catalysed by galactofuranosylgalactofuranosylrhamnosyl-N-acetylglucosaminyl-diphospho-decaprenol beta-1,5/1,6-galactofuranosyltransferase: GJR88_00500.

Other genes on the map
- GJR88_00484: arabinosyltransferase [K11386; EC 2.4.2.-]
